Exchange and demand reactions in an organism or community that the file does not name
Subsystem of iYO844 (felipeg210303/GEMcompare), a genome-scale metabolic model of an organism or community that the file does not name. It holds 224 reactions.

Boundary reactions, extracellular, both ways: alaala; h2o; ala-D; gthrd; cgly; glu-L; Larab; arab-L; madg; glc-D; meoh; mbdg; starch; dextrin; cellb; h; gthox; h2o2; fum; arg-L; pi; gln-L; ade; glyc3p; ser-L; asn-L; 3amba; ala-B; 4abut; arsenb; glyb; lcts; btd-RR; ppi; rib-D; mnl; thr-L; urea; his-L; ile-L; no3; ectoine; ctbt; gbbtn; prolb; chols; chol; crn; k; galctr-D; met-D; met-L; cd2; ins; gal; mal-L; cit; arbt; salcn; zn2; mg2; mn2; ni2; cobalt2; ca2; so4; icit; galur; glcur; glyc; man; sucr; cbl2; fe3; ferxa; no2; pyr; succ; ac; etoh; hxan; asp-L; gam; acgam; cu2; pnto-R; trp-L; cytd; fru; glcn-D; glcr; 2ddglcn; dcyt; cro4; ferrich; fe2; for; arsna; arsni2; antim; gua; fol; adn; gsn; ribflv; malttr; drib; thymd; alltn; 5mtr; metox; csn; dad-2; ala-L-asp-L; gly-glu-L; gly-met-L; met-L-ala-L; gly-asp-L; gly-pro-L; ala-L-gln-L; ala-L-glu-L; L-alagly; ala-L-his-L; ala-L-leu-L; ala-L-Thr-L; gly-asn-L; gly-gln-L; etha; na1; hg2; leu-L; orn-L; urate; pur; val-L; xyl-D; uri; xan; xtsn; ura; malt; akg; ala-L; mobd; bilea; glyclt; lys-L; pro-L; nh4; tre.

Boundary reactions, extracellular, both ways: lac-L; buts; cys-L; cyst-L; djenk; eths; hexs; istnt; lanth; Lcyst; lipt; metox-R; mops; mso3; sula; taur; thiog; sbt-D; spmd; inost; actn-R; 2hxmp; 2pglyc; 2pg; 3amp; 3cmp; 3gmp; 3pg; 3ump; 6pgc; abt-L; acac; acmana; acnam; amp; arab-D; argp; chor; citr-L; cmp; co2; dha; dtmp; f6p; g1p; g6p; galt; gam6p; glu-D; glx; glycogen; gly; gmp; hqn; mal-D; man1p; man6p; melib; nac; o2; pala; pep; phe-L; ppa; pser-D; pser-L; raffin; rmn; ser-D; srb-L; thym; tmp; tyr-L; ump.